Inositol phosphate metabolism in Escherichia coli C639 08
Subsystem of AGORA2 Escherichia coli C639 08, a genome-scale metabolic model of Escherichia coli C639 08, version 2.01. It holds 11 reactions and 10 genes.

1. 1-Phosphatidyl-1D-Myo-Inositol-3, 4-Bisphosphate 4-Phosphohydrolase, EC 3.1.3.66
   Water + 1-phosphatidyl-1D-myo-inositol 3,4-bisphosphate(5-) -> 1-phosphatidyl-1D-myo-inositol 3-phosphate(3-) + hydrogenphosphate  (cytosol)
   Genes: ECC63908_RS14620
   Rhea 17196; KEGG R07299

2. Inositol-1, 4, 5-Trisphosphate 3-Kinase
   ATP + 1D-myo-inositol 1,4,5-trisphosphate(6-) -> ADP + proton + 1D-myo-inositol 1,3,4,5-tetrakisphosphate(8-)  (cytosol)
   Genes: ECC63908_RS02470 or WP_000570566.1
   MetaNetX MNXR101564

3. Inositol-1, 3, 4, 5-Trisphosphate 5-Phosphatase
   Water + 1D-myo-inositol 1,3,4,5-tetrakisphosphate(8-) -> 1D-myo-inositol 1,3,4-trisphosphate(6-) + hydrogenphosphate  (cytosol)
   Genes: WP_000589422.1
   MetaNetX MNXR100889

4. Inositol-1, 4, 5-Trisphosphate 5-Phosphatase
   Water + 1D-myo-inositol 1,4,5-trisphosphate(6-) -> (1R,2R,3R,4R,5R,6S)-2,3,5,6-tetrahydroxy-4-(phosphonatooxy)cyclohexyl phosphate + hydrogenphosphate  (cytosol)
   Genes: WP_000589422.1
   MetaNetX MNXR101565

5. Myo-Inositol 1-Phosphatase, EC 3.1.3.25
   Water + 1D-myo-inositol 1-phosphate(2-) -> myo-inositol + hydrogenphosphate  (cytosol)
   Genes: ECC63908_RS00635
   Rhea 27673; KEGG R01185; MetaNetX MNXR101570

6. Inositol-3, 4-Bisphosphate 4-Phosphatase, EC 3.1.3.66
   Water + 1D-myo-Inositol 3,4-bisphosphate -> 1D-myo-inositol 3-phosphate(2-) + hydrogenphosphate  (cytosol)
   Genes: ECC63908_RS14620
   MetaNetX MNXR100776

7. Myo-Inositol 3-Phosphatase, EC 3.1.3.25
   Water + 1D-myo-inositol 3-phosphate(2-) -> myo-inositol + hydrogenphosphate  (cytosol)
   Genes: ECC63908_RS00635
   Rhea 30742; KEGG R01187; MetaNetX MNXR101574

8. Myo-Inositol 4-Phosphatase, EC 3.1.3.25
   Water + 1D-myo-inositol 4-phosphate(2-) -> myo-inositol + hydrogenphosphate  (cytosol)
   Genes: ECC63908_RS00635
   Rhea 30738; KEGG R01186; MetaNetX MNXR101579

9. myo-Inositol-hexakisphosphate 6-phosphohydrolase
   Water + myo-inositol hexakisphosphate(12-) <-> myo-inositol 1,3,4,5,6-pentakisphosphate(10-) + hydrogenphosphate  (cytosol)
   Genes: ECC63908_RS01015 or WP_001132962.1

10. Phosphatidylinositol-3,4,5-trisphosphate 3-phosphohydrolase
   Water + 1-phosphatidyl-1D-myo-inositol 3,4,5-trisphosphate(7-) <-> phosphatidylinositol 4,5-bisphosphate + hydrogenphosphate  (cytosol)
   Genes: WP_000491487.1

11. ATP:1-phosphatidyl-1D-myo-inositol-4-phosphate 5-phosphotransferase
   ATP + 1-phosphatidyl-1D-myo-inositol 4-phosphate(3-) <-> ADP + proton + phosphatidylinositol 4,5-bisphosphate  (cytosol)
   Genes: WP_000193378.1 or WP_000818618.1